Pathway: C5-Branched dibasic acid metabolism - Staphylococcus aureus subsp. aureus ST228/10388 (MRSA)
KEGG pathway saut00660
Organism: Staphylococcus aureus subsp. aureus ST228/10388 (MRSA) (Prokaryotes > Bacteria > Bacilli > Staphylococcus)
Projected from a reference pathway through KEGG orthologs, so not all of it need apply to this organism.
Class: Metabolism > Carbohydrate metabolism

[Isoleucine biosynthesis, pyruvate => 2-oxobutanoate (module M00535, partly present)]
1) Pyruvate => (R)-2-Methylmalate. Reaction R07399. No gene is listed for this step.
2) (R)-2-Methylmalate <=> 2-Methylmaleate. (R)-2-Methylmalate <=> 2-Methylmaleate + H2O (R03896, EC 4.2.1.35). Catalysed by 3-isopropylmalate/(R)-2-methylmalate dehydratase large subunit: leuC (SAI1T1_2015130); 3-isopropylmalate/(R)-2-methylmalate dehydratase small subunit: leuD (SAI1T1_2015140).
3) 2-Methylmaleate <=> D-erythro-3-Methylmalate. 2-Methylmaleate + H2O <=> D-erythro-3-Methylmalate (R03898, EC 4.2.1.35). Catalysed by 3-isopropylmalate/(R)-2-methylmalate dehydratase large subunit: leuC; 3-isopropylmalate/(R)-2-methylmalate dehydratase small subunit: leuD.
4) D-erythro-3-Methylmalate <=> 2-Oxobutanoate. 2-Oxobutanoate + CO2 + NADH + H+ <=> D-erythro-3-Methylmalate + NAD+ (R00994, EC 1.1.1.85). Catalysed by 3-isopropylmalate dehydrogenase: SAI1T1_2015120.

[Further reactions]
  Pyruvate => (S)-2-Acetolactate. (S)-2-Acetolactate + CO2 <=> 2 Pyruvate (R00226, EC 2.2.1.6). Catalysed by acetolactate synthase I/II/III large subunit: SAI1T1_2016430, ilvB (SAI1T1_2015090).
  (S)-2-Acetolactate => (R)-Acetoin. (S)-2-Acetolactate <=> (R)-Acetoin + CO2 (R02948, EC 4.1.1.5). Catalysed by acetolactate decarboxylase: budA1 (SAI1T1_2016420), SAI1T1_2019420.
  Itaconate <=> Itaconyl-CoA. ATP + Itaconate + CoA <=> ADP + Orthophosphate + Itaconyl-CoA (R02404, EC 6.2.1.5). Catalysed by succinyl-CoA synthetase alpha subunit: sucD (SAI1T1_2008890); succinyl-CoA synthetase beta subunit: sucC (SAI1T1_2008880).

[Compounds on the reference map, across all species]
Pyruvate; Acetyl-CoA; L-Glutamate; 2-Oxoglutarate; Acetate; Glyoxylate; Propanoyl-CoA; 2-Oxobutanoate; cis-Aconitate; Itaconate; Itaconyl-CoA; 4-Methylene-L-glutamate; (R)-Acetoin; (3S)-Citramalyl-CoA; 4-Methylene-L-glutamine; Mesaconate; 2-Methylmaleate; trans-Aconitate; (R)-2-Methylmalate; (S)-2-Methylmalate; 2-Hydroxyglutarate; Propanoyl phosphate; L-threo-3-Methylaspartate; (S)-2-Acetolactate; L-erythro-3-Methylmalyl-CoA; 2-Methylfumaryl-CoA; L-threo-3-Methylmalate; Methyloxaloacetate; D-threo-3-Methylmalate; D-erythro-3-Methylmalate; Parapyruvate; 4-Hydroxy-4-methylglutamate; 4-Methylene-2-oxoglutarate; 4-Methyl-L-glutamate; 2-Hydroxyparaconate

[Related pathways]
  Glycolysis / Gluconeogenesis; Citrate cycle (TCA cycle); Alanine, aspartate and glutamate metabolism; Valine, leucine and isoleucine biosynthesis; Pyruvate metabolism; Propanoate metabolism; Nicotinate and nicotinamide metabolism
